One subsystem of AGORA2 Clostridium perfringens NCTC 8239, a genome-scale metabolic model of Clostridium perfringens NCTC 8239, version 2.01: 12 reactions and 15 genes.

1. Lysine biosynthesis AAA pathway 2/AcetylCoA to Lysine
   N2-Acetyl-L-aminoadipyl-delta-phosphate + NADPH -> N2-Acetyl-L-aminoadipate semialdehyde + NADP+ + phosphate  (cytosol)
   Genes: WP_003471009.1 or AC7_RS00590

2. Acetyl-L,L-diaminopimelate aminotransferase, EC 2.6.1.-
   2-Oxoglutarate + N6-Acetyl-LL-2,6-diaminoheptanedioate <-> N Acetyl L 2 amino 6 oxopimelate + L-glutamate  (cytosol)
   Genes: AC7_RS00605 or AC7_RS08615

3. N2-(D-1-carboxylethyl)-L-lysine:NADP+ oxidoreductase (L-lysine-forming)
   H2O + Lysopine + NADP+ <-> H+ + L-lysine + NADPH + Pyruvate  (cytosol)
   Genes: WP_003472891.1 or AC7_RS12990

4. lysine decarboxylase, EC 4.1.1.18
   H+ + L-lysine -> 1,5-Diaminopentane + CO2  (cytosol)
   Genes: AC7_RS04805 or WP_003471446.1

5. dihydrodipicolinate synthase, EC 4.3.3.7
   L-Aspartate 4-semialdehyde + Pyruvate -> 2,3-Dihydrodipicolinate + 2 H2O + H+  (cytosol)

6. Dihydrodipicolinate reductase (NADPH), reversible, EC 1.3.1.26
   2,3-Dihydrodipicolinate + H+ + NADPH <-> NADP+ + 2,3,4,5-Tetrahydrodipicolinate  (cytosol)

7. D-2,6-Diaminohexanoic acid 5,6-aminomutase
   D-lysine <-> 2,5-Diaminohexanoate  (cytosol)
   Genes: hemL [WP_003457265.1]

8. N-acetyl-L,L-diaminopimelate deacetylase irreversible
   H2O + N6-Acetyl-LL-2,6-diaminoheptanedioate -> LL-2,6-Diaminoheptanedioate + Acetate  (cytosol)
   Genes: AC7_RS12015

9. diaminopimelate epimerase, EC 5.1.1.7
   LL-2,6-Diaminoheptanedioate <-> meso-2,6-Diaminoheptanedioate  (cytosol)
   Genes: dapF [WP_003458678.1] or AC7_RS00295

10. diaminopimelate decarboxylase, EC 4.1.1.20
   meso-2,6-Diaminoheptanedioate + H+ -> CO2 + L-lysine  (cytosol)
   Genes: lysA [WP_003460208.1] or AC7_RS12630

11. L-2-Amino-6-oxopimelate conversion to 2,3,4,5-Tetrahydrodipicolinate (spontaneous)
   L-2-Amino-6-oxopimelate -> H2O + H+ + 2,3,4,5-Tetrahydrodipicolinate  (cytosol)

12. rxn01421
   2-oxoadipate(2-) + NAD+ + Ammonium <-> 2-aminomuconate(2-) + H2O + H+ + NADH  (cytosol)
   Genes: WP_003471615.1

Subsystem: Lysine metabolism